# Metabolic pathways - Nocardia terpenica (part 9 of 11)
KEGG pathway ntp01100
Organism: Nocardia terpenica (Prokaryotes > Bacteria > Actinomycetota > Nocardia)
Derived from the reference map by orthology, which does not show that the pathway is active here.

## Further reactions
* Methanesulfonic acid <=> Sulfite. Methanesulfonic acid + Reduced FMN + Oxygen <=> FMN + Sulfite + H2O + Formaldehyde (R10206, EC 1.14.14.34, 1.14.14.5). Catalysed by FMN reductase: CRH09_02050, ssuE (CRH09_08315); alkanesulfonate monooxygenase: CRH09_01995.
* Cob(I)yrinate a,c diamide <=> Adenosyl cobyrinate a,c diamide. Cob(I)yrinate a,c diamide + ATP <=> Adenosyl cobyrinate a,c diamide + Triphosphate (R05220, EC 2.5.1.17). Catalysed by cob(I)alamin adenosyltransferase: CRH09_07130; cob(I)alamin adenosyltransferase: cobO.
* 1-(5'-Phosphoribosyl)-5-amino-4-imidazolecarboxamide <=> 5-Amino-4-imidazolecarboxyamide. 1-(5'-Phosphoribosyl)-5-amino-4-imidazolecarboxamide + Diphosphate <=> 5-Amino-4-imidazolecarboxyamide + 5-Phospho-alpha-D-ribose 1-diphosphate (R04378, EC 2.4.2.7). Catalysed by adenine phosphoribosyltransferase: CRH09_22885.
* Inosine <=> Hypoxanthine. Inosine + H2O <=> Hypoxanthine + D-Ribose (R01770, EC 3.2.2.1). Catalysed by purine nucleosidase: CRH09_21295.
* Hypoxanthine <=> Adenine. Adenine + H2O <=> Hypoxanthine + Ammonia (R01244, EC 3.5.4.2). Catalysed by adenine deaminase: CRH09_01320.
* Hypoxanthine <=> Deoxyinosine. Deoxyinosine + Orthophosphate <=> Hypoxanthine + 2-Deoxy-D-ribose 1-phosphate (R02748, EC 2.4.2.1). Catalysed by purine-nucleoside phosphorylase: CRH09_06395.
* IMP <=> Hypoxanthine. IMP + Diphosphate <=> Hypoxanthine + 5-Phospho-alpha-D-ribose 1-diphosphate (R01132, EC 2.4.2.8). Catalysed by hypoxanthine phosphoribosyltransferase: hpt.
* IMP <=> GMP. IMP + Ammonia + NADP+ <=> GMP + NADPH + H+ (R01134, EC 1.7.1.7). Catalysed by GMP reductase: CRH09_16695.
* Dimethylallyl diphosphate <=> tRNA containing 6-isopentenyladenosine. Dimethylallyl diphosphate + tRNA adenine <=> Diphosphate + tRNA containing 6-isopentenyladenosine (R01122, EC 2.5.1.75). Catalysed by tRNA dimethylallyltransferase: CRH09_25175.
* 3-Methyl-2-oxobutanoic acid <=> L-Valine. L-Valine + Pyruvate <=> 3-Methyl-2-oxobutanoic acid + L-Alanine (R01215, EC 2.6.1.66). Catalysed by alanine-synthesizing transaminase: CRH09_38170.
* 3-Methyl-2-oxobutanoic acid <=> [Dihydrolipoyllysine-residue (2-methylpropanoyl)transferase] S-(2-methylpropanoyl)dihydrolipoyllysine. 3-Methyl-2-oxobutanoic acid + Enzyme N6-(lipoyl)lysine <=> [Dihydrolipoyllysine-residue (2-methylpropanoyl)transferase] S-(2-methylpropanoyl)dihydrolipoyllysine + CO2 (R01701, EC 1.2.4.4). Catalysed by 2-oxoisovalerate dehydrogenase E1 component subunit alpha: pdhA; 2-oxoisovalerate dehydrogenase E1 component subunit beta: CRH09_06720; 2-oxoisovalerate dehydrogenase E1 component: CRH09_22195.
* 2-Oxobutanoate <=> 2-(alpha-Hydroxypropyl)thiamine diphosphate. 2-Oxobutanoate + Thiamin diphosphate <=> 2-(alpha-Hydroxypropyl)thiamine diphosphate + CO2 (R10996, EC 1.2.4.4). Catalysed by 2-oxoisovalerate dehydrogenase E1 component subunit alpha: pdhA; 2-oxoisovalerate dehydrogenase E1 component subunit beta: CRH09_06720; 2-oxoisovalerate dehydrogenase E1 component: CRH09_22195.
* 2-(alpha-Hydroxypropyl)thiamine diphosphate <=> Enzyme N6-(S-propyldihydrolipoyl)lysine. 2-(alpha-Hydroxypropyl)thiamine diphosphate + Enzyme N6-(lipoyl)lysine <=> Enzyme N6-(S-propyldihydrolipoyl)lysine + Thiamin diphosphate (R10997, EC 1.2.4.4). Catalysed by 2-oxoisovalerate dehydrogenase E1 component subunit alpha: pdhA; 2-oxoisovalerate dehydrogenase E1 component subunit beta: CRH09_06720; 2-oxoisovalerate dehydrogenase E1 component: CRH09_22195.
* (S)-3-Methyl-2-oxopentanoic acid <=> [Dihydrolipoyllysine-residue (2-methylpropanoyl)transferase] S-(2-methylbutanoyl)dihydrolipoyllysine. (S)-3-Methyl-2-oxopentanoic acid + Enzyme N6-(lipoyl)lysine <=> [Dihydrolipoyllysine-residue (2-methylpropanoyl)transferase] S-(2-methylbutanoyl)dihydrolipoyllysine + CO2 (R04225, EC 1.2.4.4). Catalysed by 2-oxoisovalerate dehydrogenase E1 component subunit alpha: pdhA; 2-oxoisovalerate dehydrogenase E1 component subunit beta: CRH09_06720; 2-oxoisovalerate dehydrogenase E1 component: CRH09_22195.
* (S)-2-Methylbutanoyl-CoA <=> [Dihydrolipoyllysine-residue (2-methylpropanoyl)transferase] S-(2-methylbutanoyl)dihydrolipoyllysine. (S)-2-Methylbutanoyl-CoA + Enzyme N6-(dihydrolipoyl)lysine <=> CoA + [Dihydrolipoyllysine-residue (2-methylpropanoyl)transferase] S-(2-methylbutanoyl)dihydrolipoyllysine (R03174, EC 2.3.1.168). Catalysed by 2-oxoisovalerate dehydrogenase E2 component (dihydrolipoyl transacylase): CRH09_06715.
* alpha-D-Glucose <=> D-Fructose (R00878, EC 5.3.1.5). Catalysed by xylose isomerase: xylA (CRH09_31310).
* D-Fructose <=> D-Fructose 6-phosphate. ATP + D-Fructose <=> ADP + D-Fructose 6-phosphate (R00760, EC 2.7.1.4). Catalysed by fructokinase: CRH09_09420.
* D-Fructose 1-phosphate <=> Glycerone phosphate. D-Fructose 1-phosphate <=> Glycerone phosphate + D-Glyceraldehyde (R02568, EC 4.1.2.13). Catalysed by fructose-bisphosphate aldolase, class II: CRH09_37320, CRH09_37920.
* alpha-D-Glucose <=> beta-D-Glucose (R01602, EC 5.1.3.3). Catalysed by aldose 1-epimerase: CRH09_35380.
* beta-D-Glucose <=> beta-D-Glucose 6-phosphate. ATP + beta-D-Glucose <=> ADP + beta-D-Glucose 6-phosphate (R01600, EC 2.7.1.2). Catalysed by glucokinase: CRH09_12525, CRH09_37045, CRH09_37335.
* beta-D-Glucose <=> beta-D-Glucose 6-phosphate. Polyphosphate + beta-D-Glucose <=> Polyphosphate + beta-D-Glucose 6-phosphate (R02187, EC 2.7.1.63). Catalysed by polyphosphate glucokinase: CRH09_24515.
* CTP <=> CMP. CTP + H2O <=> CMP + Diphosphate (R00515, EC 3.6.1.9, 3.6.1.-). Catalysed by nucleoside triphosphate diphosphatase: CRH09_34650; nucleoside triphosphate pyrophosphatase: CRH09_06530.
* CMP <=> Cytidine. CMP + H2O <=> Cytidine + Orthophosphate (R00511, EC 3.1.3.5). Catalysed by 5'-nucleotidase: CRH09_16345; 5'-nucleotidase: CRH09_37795.
* Cytidine <=> Uridine. Cytidine + H2O <=> Uridine + Ammonia (R01878, EC 3.5.4.5). Catalysed by cytidine deaminase: CRH09_06345.
* Uracil <=> Cytosine. Cytosine + H2O <=> Uracil + Ammonia (R00974, EC 3.5.4.1). Catalysed by cytosine/creatinine deaminase: CRH09_26080.
* CMP <=> Cytidine. ATP + Cytidine <=> ADP + CMP (R00513, EC 2.7.1.48). Catalysed by uridine kinase: CRH09_23285.
* CMP <=> Cytidine. UTP + Cytidine <=> UDP + CMP (R00516). Catalysed by uridine kinase: CRH09_23285.
* CMP <=> Cytidine. GTP + Cytidine <=> GDP + CMP (R00517, EC 2.7.1.48). Catalysed by uridine kinase: CRH09_23285.
* CMP <=> Cytidine. dATP + Cytidine <=> dADP + CMP (R01548). Catalysed by uridine kinase: CRH09_23285.
* CMP <=> Cytidine. dGTP + Cytidine <=> dGDP + CMP (R02091). Catalysed by uridine kinase: CRH09_23285.
* CMP <=> Cytidine. dCTP + Cytidine <=> dCDP + CMP (R02371). Catalysed by uridine kinase: CRH09_23285.
* CMP <=> Cytidine. dUTP + Cytidine <=> dUDP + CMP (R02372). Catalysed by uridine kinase: CRH09_23285.
* CDP <=> CMP. ATP + CMP <=> ADP + CDP (R00512, EC 2.7.4.25). Catalysed by CMP/dCMP kinase: CRH09_14005.
* dCTP <=> dUTP. dCTP + H2O <=> dUTP + Ammonia (R02325, EC 3.5.4.13). Catalysed by dCTP deaminase: CRH09_38205.
* dUDP <=> dUMP. ATP + dUMP <=> ADP + dUDP (R02098, EC 2.7.4.9). Catalysed by dTMP kinase: CRH09_31565, CRH09_32580.
* L-Lysine <=> (3S)-3,6-Diaminohexanoate (R00461, EC 5.4.3.2). Catalysed by lysine 2,3-aminomutase: CRH09_09555.
* D-Proline <=> 1-Pyrroline-2-carboxylate. D-Proline + Oxygen <=> 1-Pyrroline-2-carboxylate + Hydrogen peroxide (R02894, EC 1.4.3.3). Catalysed by D-amino-acid oxidase: CRH09_29895.
* L-Serine <=> Dehydroalanine. L-Serine <=> Dehydroalanine + H2O (R00590, EC 4.3.1.17). Catalysed by L-serine dehydratase: CRH09_17850.
* L-Serine <=> L-Cysteine. L-Serine + Hydrogen sulfide <=> L-Cysteine + H2O (R00891, EC 4.2.1.22). Catalysed by cystathionine beta-synthase: CRH09_34210, CRH09_34605.
* L-Serine <=> 5,10-Methylenetetrahydromethanopterin. L-Serine + 5,6,7,8-Tetrahydromethanopterin <=> 5,10-Methylenetetrahydromethanopterin + Glycine + H2O (R09099, EC 2.1.2.1). Catalysed by glycine hydroxymethyltransferase: CRH09_34040.
* D-Glycerate <=> 2-Hydroxy-3-oxopropanoate. D-Glycerate + NAD+ <=> 2-Hydroxy-3-oxopropanoate + NADH + H+ (R01745, EC 1.1.1.60). Catalysed by 2-hydroxy-3-oxopropionate reductase: CRH09_09380.
* D-Glycerate <=> 2-Hydroxy-3-oxopropanoate. D-Glycerate + NADP+ <=> 2-Hydroxy-3-oxopropanoate + NADPH + H+ (R01747, EC 1.1.1.60). Catalysed by 2-hydroxy-3-oxopropionate reductase: CRH09_09380.
* Chitin <=> N-Acetyl-D-glucosamine. Chitin + H2O <=> N-Acetyl-D-glucosamine + Chitin (R01206, EC 3.2.1.14). Catalysed by chitinase: CRH09_29560.
* Chitin <=> Chitobiose. Chitin + H2O <=> Chitobiose + Chitin (R02334, EC 3.2.1.14). Catalysed by chitinase: CRH09_29560.
* Chitobiose <=> N-Acetyl-D-glucosamine. Chitobiose + H2O <=> 2 N-Acetyl-D-glucosamine (R00022, EC 3.2.1.52). Catalysed by beta-N-acetylhexosaminidase: CRH09_31825, CRH09_38450; hexosaminidase: CRH09_09005, CRH09_14395, CRH09_18315.
* Uroporphyrinogen I <=> Coproporphyrinogen I. Uroporphyrinogen I <=> Coproporphyrinogen I + 4 CO2 (R04972, EC 4.1.1.37). Catalysed by uroporphyrinogen decarboxylase: CRH09_24395.
* Protoporphyrin <=> Magnesium protoporphyrin. ATP + Protoporphyrin + Magnesium cation + H2O <=> ADP + Orthophosphate + Magnesium protoporphyrin + 2 H+ (R03877, EC 6.6.1.1). Catalysed by magnesium chelatase subunit D: CRH09_26210.
* Heme <=> Heme O. Heme + H2O + trans,trans-Farnesyl diphosphate <=> Heme O + Diphosphate (R07411, EC 2.5.1.141). Catalysed by heme o synthase: CRH09_22120.
* Heme O <=> Heme A. Heme O + H2O + 2 Acceptor <=> Heme A + 2 Reduced acceptor (R07412, EC 1.17.99.9). Catalysed by heme a synthase: CRH09_13340, CRH09_22080.
* Heme <=> Biliverdin. Heme + 6 Reduced ferredoxin + 3 Oxygen + 6 H+ <=> Biliverdin + Fe2+ + CO + 6 Oxidized ferredoxin + 3 H2O (R11579, EC 1.14.15.20). Catalysed by heme oxygenase (biliverdin-producing, ferredoxin): CRH09_16370.
* Hydroxyproline <=> L-1-Pyrroline-3-hydroxy-5-carboxylate. Hydroxyproline + NAD+ <=> L-1-Pyrroline-3-hydroxy-5-carboxylate + NADH + H+ (R03291, EC 1.5.1.2). Catalysed by pyrroline-5-carboxylate reductase: CRH09_36985.
* Hydroxyproline <=> L-1-Pyrroline-3-hydroxy-5-carboxylate. Hydroxyproline + NADP+ <=> L-1-Pyrroline-3-hydroxy-5-carboxylate + NADPH + H+ (R03293, EC 1.5.1.2). Catalysed by pyrroline-5-carboxylate reductase: CRH09_36985.
* L-Proline <=> D-Proline (R01255, EC 5.1.1.4). Catalysed by proline racemase: CRH09_10735.
* alpha-D-Ribose 1-phosphate <=> D-Ribose 5-phosphate (R01057, EC 5.4.2.2). Catalysed by phosphoglucomutase: CRH09_31135.
* UMP <=> UTP. UTP + H2O <=> UMP + Diphosphate (R00662, EC 3.6.1.9, 3.6.1.-). Catalysed by nucleoside triphosphate diphosphatase: CRH09_34650; nucleoside triphosphate pyrophosphatase: CRH09_06530.
* UMP <=> Uridine. UMP + H2O <=> Uridine + Orthophosphate (R00963, EC 3.1.3.5). Catalysed by 5'-nucleotidase: CRH09_16345; 5'-nucleotidase: CRH09_37795.
* UMP <=> Uracil. UMP + Diphosphate <=> Uracil + 5-Phospho-alpha-D-ribose 1-diphosphate (R00966, EC 2.4.2.9). Catalysed by uracil phosphoribosyltransferase: CRH09_06385; pyrimidine operon attenuation protein / uracil phosphoribosyltransferase: CRH09_22495.
* UMP <=> Uridine. UTP + Uridine <=> UDP + UMP (R00967). Catalysed by uridine kinase: CRH09_23285.
* UMP <=> Uridine. GTP + Uridine <=> GDP + UMP (R00968, EC 2.7.1.48). Catalysed by uridine kinase: CRH09_23285.
* UMP <=> Uridine. ITP + Uridine <=> IDP + UMP (R00970). Catalysed by uridine kinase: CRH09_23285.
* UMP <=> Uridine. dGTP + Uridine <=> dGDP + UMP (R01880). Catalysed by uridine kinase: CRH09_23285.
* UMP <=> Uridine. dTTP + Uridine <=> dTDP + UMP (R02097). Catalysed by uridine kinase: CRH09_23285.
* UMP <=> Uridine. dCTP + Uridine <=> dCDP + UMP (R02327). Catalysed by uridine kinase: CRH09_23285.
* UMP <=> Uridine. dUTP + Uridine <=> dUDP + UMP (R02332). Catalysed by uridine kinase: CRH09_23285.
* Thiamin diphosphate <=> Thiamin monophosphate. Thiamin diphosphate + H2O <=> Thiamin monophosphate + Orthophosphate (R00615, EC 3.6.1.-). Catalysed by ribosome biogenesis GTPase / thiamine phosphate phosphatase: rsgA.
* Thiamin diphosphate <=> Thiamin triphosphate. Thiamin diphosphate + ADP <=> Thiamin triphosphate + AMP (R11319, EC 2.7.4.3). Catalysed by adenylate kinase: CRH09_05400.
* 1-Phosphatidyl-D-myo-inositol <=> Inositol 1-phosphate. 1-Phosphatidyl-D-myo-inositol + H2O <=> Inositol 1-phosphate + 1,2-Diacyl-sn-glycerol (R03332, EC 3.1.4.3). Catalysed by phospholipase C: CRH09_13415, CRH09_16060, CRH09_18810, CRH09_23055.
* Inositol 1-phosphate <=> myo-Inositol. Inositol 1-phosphate + H2O <=> myo-Inositol + Orthophosphate (R01185, EC 3.1.3.25). Catalysed by myo-inositol-1(or 4)-monophosphatase: CRH09_13190, CRH09_24510.
* myo-Inositol <=> 2,4,6/3,5-Pentahydroxycyclohexanone. myo-Inositol + NAD+ <=> 2,4,6/3,5-Pentahydroxycyclohexanone + NADH + H+ (R01183, EC 1.1.1.18). Catalysed by myo-inositol 2-dehydrogenase / D-chiro-inositol 1-dehydrogenase: CRH09_28455.
* 2,4,6/3,5-Pentahydroxycyclohexanone <=> 3D-3,5/4-Trihydroxycyclohexane-1,2-dione. 2,4,6/3,5-Pentahydroxycyclohexanone <=> 3D-3,5/4-Trihydroxycyclohexane-1,2-dione + H2O (R02782, EC 4.2.1.44). Catalysed by inosose dehydratase: CRH09_28440.
* 3D-3,5/4-Trihydroxycyclohexane-1,2-dione <=> 5-Deoxy-D-glucuronate. 3D-3,5/4-Trihydroxycyclohexane-1,2-dione + H2O <=> 5-Deoxy-D-glucuronate (R08603, EC 3.7.1.22). Catalysed by 3D-(3,5/4)-trihydroxycyclohexane-1,2-dione acylhydrolase (decyclizing): iolD (CRH09_28405).
* 5-Deoxy-D-glucuronate <=> 2-Deoxy-5-keto-D-gluconic acid (R08503, EC 5.3.1.30). Catalysed by 5-deoxy-glucuronate isomerase: iolB (CRH09_28410).
* 1-Phosphatidyl-D-myo-inositol <=> Phosphatidyl-myo-inositol monomannoside. GDP-D-mannose + 1-Phosphatidyl-D-myo-inositol <=> GDP + Phosphatidyl-myo-inositol monomannoside (R12038, EC 2.4.1.345). Catalysed by phosphatidyl-myo-inositol alpha-mannosyltransferase: CRH09_23165.
* Triacylated phosphatidyl-myo-inositol monomannoside <=> Triacylated phosphatidyl-myo-inositol dimannoside. GDP-D-mannose + Triacylated phosphatidyl-myo-inositol monomannoside <=> GDP + Triacylated phosphatidyl-myo-inositol dimannoside (R12041, EC 2.4.1.346). Catalysed by phosphatidyl-myo-inositol dimannoside synthase: CRH09_12500.
* Triacylated phosphatidyl-myo-inositol dimannoside <=> Triacylated phosphatidyl-myo-inositol trimannoside. GDP-D-mannose + Triacylated phosphatidyl-myo-inositol dimannoside <=> GDP + Triacylated phosphatidyl-myo-inositol trimannoside (R11994, EC 2.4.1.-). Catalysed by alpha-1,6-mannosyltransferase: CRH09_12210, CRH09_34845.
* Phosphatidyl-myo-inositol monomannoside <=> Phosphatidyl-myo-inositol dimannoside. GDP-D-mannose + Phosphatidyl-myo-inositol monomannoside <=> GDP + Phosphatidyl-myo-inositol dimannoside (R12040, EC 2.4.1.346). Catalysed by phosphatidyl-myo-inositol dimannoside synthase: CRH09_12500.
* Menaquinone <=> Menaquinol. Menaquinone + H+ + NADH <=> Menaquinol + NAD+ (R02964, EC 1.6.5.2). Catalysed by NAD(P)H dehydrogenase (quinone): CRH09_18975; NAD(P)H dehydrogenase (quinone): CRH09_11285, CRH09_37405.
* 4-Hydroxybenzoate <=> 4-Hydroxybenzaldehyde. 4-Hydroxybenzaldehyde + NAD+ + H2O <=> 4-Hydroxybenzoate + NADH + H+ (R01293, EC 1.2.1.28). Catalysed by benzaldehyde dehydrogenase (NAD): CRH09_31995.
* 4-Hydroxybenzoate <=> 3,4-Dihydroxybenzoate. 4-Hydroxybenzoate + Oxygen + NADPH + H+ <=> 3,4-Dihydroxybenzoate + NADP+ + H2O (R01298, EC 1.14.13.2). Catalysed by p-hydroxybenzoate 3-monooxygenase: CRH09_18530.
* 2-Polyprenyl-6-methoxy-1,4-benzoquinone <=> 2-Polyprenyl-3-methyl-6-methoxy-1,4-benzoquinone. 2-Polyprenyl-6-methoxy-1,4-benzoquinone + S-Adenosyl-L-methionine <=> 2-Polyprenyl-3-methyl-6-methoxy-1,4-benzoquinone + S-Adenosyl-L-homocysteine (R08774). Catalysed by demethylmenaquinone methyltransferase / 2-methoxy-6-polyprenyl-1,4-benzoquinol methylase: CRH09_36700.
* Links Ubiquinol and Ubiquinone. 2 Ubiquinol + Oxygen + 4 H+ <=> 2 Ubiquinone + 2 H2O + 4 H+ (R11325, EC 7.1.1.7). Catalysed by cytochrome bd ubiquinol oxidase subunit I: CRH09_03840; cytochrome bd ubiquinol oxidase subunit II: cydB (CRH09_03845).
* L-Homocysteine <=> L-Methionine. S-Methyl-L-methionine + L-Homocysteine <=> 2 L-Methionine (R11063, EC 2.1.1.10). Catalysed by homocysteine S-methyltransferase: CRH09_07325.
* meso-2,6-Diaminoheptanedioate <=> UDP-N-acetylmuramoyl-L-alanyl-gamma-D-glutamyl-meso-2,6-diaminopimelate. ATP + UDP-N-acetylmuramoyl-L-alanyl-D-glutamate + meso-2,6-Diaminoheptanedioate <=> ADP + Orthophosphate + UDP-N-acetylmuramoyl-L-alanyl-gamma-D-glutamyl-meso-2,6-diaminopimelate (R02788, EC 6.3.2.13). Catalysed by UDP-N-acetylmuramoyl-L-alanyl-D-glutamate--2,6-diaminopimelate ligase: CRH09_12650.
* UDP-N-acetylmuramoyl-L-alanyl-gamma-D-glutamyl-meso-2,6-diaminopimelate <=> UDP-N-acetylmuramoyl-L-alanyl-D-glutamyl-6-carboxy-L-lysyl-D-alanyl-D-alanine. ATP + UDP-N-acetylmuramoyl-L-alanyl-gamma-D-glutamyl-meso-2,6-diaminopimelate + D-Alanyl-D-alanine <=> ADP + Orthophosphate + UDP-N-acetylmuramoyl-L-alanyl-D-glutamyl-6-carboxy-L-lysyl-D-alanyl-D-alanine (R04617, EC 6.3.2.10). Catalysed by UDP-N-acetylmuramoyl-tripeptide--D-alanyl-D-alanine ligase: CRH09_12655.
* UDP-N-acetylmuramoyl-L-alanyl-D-glutamyl-6-carboxy-L-lysyl-D-alanyl-D-alanine <=> Undecaprenyl-diphospho-N-acetylmuramoyl-L-alanyl-D-glutamyl-meso-2,6-diaminopimeloyl-D-alanyl-D-alanine. UDP-N-acetylmuramoyl-L-alanyl-D-glutamyl-6-carboxy-L-lysyl-D-alanyl-D-alanine + di-trans,poly-cis-Undecaprenyl phosphate <=> UMP + Undecaprenyl-diphospho-N-acetylmuramoyl-L-alanyl-D-glutamyl-meso-2,6-diaminopimeloyl-D-alanyl-D-alanine (R05630, EC 2.7.8.13). Catalysed by phospho-N-acetylmuramoyl-pentapeptide-transferase: CRH09_12660, CRH09_21980.
* Undecaprenyl-diphospho-N-acetylmuramoyl-L-alanyl-D-glutamyl-meso-2,6-diaminopimeloyl-D-alanyl-D-alanine <=> Undecaprenyl-diphospho-N-acetylmuramoyl-(N-acetylglucosamine)-L-alanyl-D-glutamyl-meso-2,6-diaminopimeloyl-D-alanyl-D-alanine. Undecaprenyl-diphospho-N-acetylmuramoyl-L-alanyl-D-glutamyl-meso-2,6-diaminopimeloyl-D-alanyl-D-alanine + UDP-N-acetyl-alpha-D-glucosamine <=> Undecaprenyl-diphospho-N-acetylmuramoyl-(N-acetylglucosamine)-L-alanyl-D-glutamyl-meso-2,6-diaminopimeloyl-D-alanyl-D-alanine + UDP (R05032, EC 2.4.1.227). Catalysed by UDP-N-acetylglucosamine--N-acetylmuramyl-(pentapeptide) pyrophosphoryl-undecaprenol N-acetylglucosamine transferase: murG (CRH09_12675), CRH09_20425, CRH09_30830.
* UDP-glucose <=> D-Glucose 1-phosphate. UDP-glucose + H2O <=> UMP + D-Glucose 1-phosphate (R00287, EC 3.6.1.9). Catalysed by nucleoside triphosphate diphosphatase: CRH09_34650.
* Sucrose <=> D-Glucose + D-Fructose. Sucrose + H2O <=> D-Fructose + D-Glucose (R00801, EC 3.2.1.20). Catalysed by alpha-glucosidase: CRH09_09790, CRH09_14360, CRH09_27345.
* alpha,alpha-Trehalose <=> D-Glucose. alpha,alpha-Trehalose + H2O <=> 2 D-Glucose (R00010, EC 3.2.1.28). Catalysed by alpha,alpha-trehalase: otsB (CRH09_27070); alpha,alpha-trehalase: CRH09_10625.
* UDP-glucose <=> alpha,alpha'-Trehalose 6-phosphate. UDP-glucose + alpha-D-Glucose 6-phosphate <=> UDP + alpha,alpha'-Trehalose 6-phosphate (R02737, EC 2.4.1.15). Catalysed by trehalose 6-phosphate synthase: CRH09_03610.
* Cellobiose <=> D-Glucose. Cellobiose + H2O <=> 2 D-Glucose (R00306, EC 3.2.1.21). Catalysed by beta-glucosidase: CRH09_16080; beta-glucosidase: CRH09_20875, CRH09_29390, CRH09_34470.
* Cellodextrin <=> Cellobiose. Cellodextrin + (n-2) H2O <=> (n-2) D-Glucose + Cellobiose (R02887, EC 3.2.1.21). Catalysed by beta-glucosidase: CRH09_16080; beta-glucosidase: CRH09_20875, CRH09_29390, CRH09_34470.
* beta-D-Glucoside <=> D-Glucose. beta-D-Glucoside + H2O <=> D-Glucose + ROH (R03527, EC 3.2.1.21). Catalysed by beta-glucosidase: CRH09_16080; beta-glucosidase: CRH09_20875, CRH09_29390, CRH09_34470.
* D-Glucuronolactone <=> D-Glucarate. D-Glucuronolactone + NAD+ + 2 H2O <=> D-Glucarate + NADH + H+ (R02957, EC 1.2.1.3). Catalysed by aldehyde dehydrogenase (NAD+): CRH09_02435, CRH09_05255, CRH09_19545.
* D-Glucarate <=> 5-Dehydro-4-deoxy-D-glucarate. D-Glucarate <=> 5-Dehydro-4-deoxy-D-glucarate + H2O (R02752, EC 4.2.1.40). Catalysed by glucarate dehydratase: CRH09_35415.
* 5-Dehydro-4-deoxy-D-glucarate <=> 2,5-Dioxopentanoate. 5-Dehydro-4-deoxy-D-glucarate <=> 2,5-Dioxopentanoate + H2O + CO2 (R02279, EC 4.2.1.41). Catalysed by 5-dehydro-4-deoxyglucarate dehydratase: kdgD (CRH09_35405).
* D-Glucarate <=> 2-Dehydro-3-deoxy-D-glucarate. D-Glucarate <=> 2-Dehydro-3-deoxy-D-glucarate + H2O (R08056, EC 4.2.1.40). Catalysed by glucarate dehydratase: CRH09_35415.
* O-Succinyl-L-homoserine <=> 2-Oxobutanoate. O-Succinyl-L-homoserine + H2O <=> 2-Oxobutanoate + Succinate + Ammonia (R00999, EC 2.5.1.48). Catalysed by cystathionine gamma-synthase: CRH09_34180.
* O-Succinyl-L-homoserine <=> L-Homocysteine. O-Succinyl-L-homoserine + Hydrogen sulfide <=> L-Homocysteine + Succinate (R01288, EC 2.5.1.48, 2.5.1.-). Catalysed by cystathionine gamma-synthase: CRH09_34180; O-succinylhomoserine sulfhydrylase: CRH09_37800.
* Indole-3-acetaldehyde <=> Indole-3-acetate. Indole-3-acetaldehyde + NAD+ + H2O <=> Indole-3-acetate + NADH + H+ (R02678, EC 1.2.1.3). Catalysed by aldehyde dehydrogenase (NAD+): CRH09_02435, CRH09_05255, CRH09_19545.
* (Indol-3-yl)acetamide <=> Indole-3-acetate. (Indol-3-yl)acetamide + H2O <=> Indole-3-acetate + Ammonia (R03096, EC 3.5.1.4). Catalysed by amidase: CRH09_02835, CRH09_08590, CRH09_10935, CRH09_23135, CRH09_23725, CRH09_23810.
* 3-Indoleacetonitrile <=> Indole-3-acetate. 3-Indoleacetonitrile + 2 H2O <=> Indole-3-acetate + Ammonia (R03093, EC 3.5.5.1). Catalysed by nitrilase: CRH09_29555.
* 3-Oxoadipate <=> 2-Maleylacetate. 3-Oxoadipate + NAD+ <=> 2-Maleylacetate + NADH + H+ (R02988, EC 1.3.1.32). Catalysed by maleylacetate reductase: CRH09_29775.
* 3-Oxoadipate <=> 2-Maleylacetate. 3-Oxoadipate + NADP+ <=> 2-Maleylacetate + NADPH + H+ (R02989, EC 1.3.1.32). Catalysed by maleylacetate reductase: CRH09_29775.
* L-Formylkynurenine <=> Formylanthranilate. L-Formylkynurenine + H2O <=> Formylanthranilate + L-Alanine (R03936, EC 3.7.1.3). Catalysed by kynureninase: CRH09_08900, CRH09_29400.
* Formylanthranilate <=> Anthranilate. Formylanthranilate + H2O <=> Formate + Anthranilate (R00988, EC 3.5.1.9). Catalysed by arylformamidase: CRH09_08875.
* Anthranilate <=> L-Kynurenine. L-Kynurenine + H2O <=> Anthranilate + L-Alanine (R00987, EC 3.7.1.3). Catalysed by kynureninase: CRH09_08900, CRH09_29400.
* 3-Hydroxyanthranilate <=> Cinnavalininate. 2 3-Hydroxyanthranilate + 4 Oxygen <=> Cinnavalininate + 2 Superoxide + 2 Hydrogen peroxide + 2 H+ (R02670, EC 1.11.1.21, 1.11.1.6). Catalysed by catalase: CRH09_02385, katE, CRH09_31720; catalase-peroxidase: katG.
* Nicotinate D-ribonucleotide <=> Nicotinate. Nicotinate D-ribonucleotide + Diphosphate + ADP + Orthophosphate <=> Nicotinate + 5-Phospho-alpha-D-ribose 1-diphosphate + ATP + H2O + H+ (R01724, EC 6.3.4.21). Catalysed by nicotinate phosphoribosyltransferase: CRH09_07240.
* Nicotinate <=> Nicotinamide. Nicotinamide + H2O <=> Nicotinate + Ammonia (R01268, EC 3.5.1.19). Catalysed by nicotinamidase/pyrazinamidase: CRH09_07235.
* Nicotinate D-ribonucleotide <=> Deamino-NAD+. Deamino-NAD+ + H2O <=> AMP + Nicotinate D-ribonucleotide (R03004, EC 3.6.1.22, 3.6.1.9). Catalysed by NAD+ diphosphatase: CRH09_32115; nucleoside triphosphate diphosphatase: CRH09_34650.
* Nicotinate D-ribonucleotide <=> Nicotinate D-ribonucleoside. Nicotinate D-ribonucleotide + H2O <=> Nicotinate D-ribonucleoside + Orthophosphate (R03346, EC 3.1.3.5). Catalysed by 5'-nucleotidase: CRH09_16345; 5'-nucleotidase: CRH09_37795.
* Nicotinate D-ribonucleoside <=> Nicotinate. Nicotinate D-ribonucleoside + Orthophosphate <=> Nicotinate + alpha-D-Ribose 1-phosphate + H+ (R02295, EC 2.4.2.1). Catalysed by purine-nucleoside phosphorylase: CRH09_06395.
* NAD+ <=> NADP+. ATP + NAD+ <=> ADP + NADP+ (R00104, EC 2.7.1.23). Catalysed by NAD+ kinase: CRH09_13940.
* NAD+ <=> NADP+. NADPH + NAD+ + H+ <=> NADP+ + NADH + H+ (R13176, EC 7.1.1.1). Catalysed by proton-translocating NAD(P)+ transhydrogenase subunit alpha: CRH09_06665, CRH09_06670, CRH09_07635; proton-translocating NAD(P)+ transhydrogenase subunit beta: CRH09_06675.
* dGDP <=> dGTP. dGTP + Pyruvate <=> dGDP + Phosphoenolpyruvate (R01858, EC 2.7.1.40). Catalysed by pyruvate kinase: pyk.
* dGDP <=> dGMP. ATP + dGMP <=> ADP + dGDP (R02090, EC 2.7.4.8). Catalysed by guanylate kinase: CRH09_22450, CRH09_27535.
* dCDP <=> dCMP. ATP + dCMP <=> ADP + dCDP (R01665, EC 2.7.4.25). Catalysed by CMP/dCMP kinase: CRH09_14005.
* Links Enzyme N6-(lipoyl)lysine + 4-Methyl-2-oxopentanoate and [Dihydrolipoyllysine-residue (2-methylpropanoyl)transferase] S-(3-methylbutanoyl)dihydrolipoyllysine. 4-Methyl-2-oxopentanoate + Enzyme N6-(lipoyl)lysine <=> [Dihydrolipoyllysine-residue (2-methylpropanoyl)transferase] S-(3-methylbutanoyl)dihydrolipoyllysine + CO2 (R01702, EC 1.2.4.4). Catalysed by 2-oxoisovalerate dehydrogenase E1 component subunit alpha: pdhA; 2-oxoisovalerate dehydrogenase E1 component subunit beta: CRH09_06720; 2-oxoisovalerate dehydrogenase E1 component: CRH09_22195.
* L-Alanine <=> Pyruvate. L-Alanine + NAD+ + H2O <=> Pyruvate + Ammonia + NADH + H+ (R00396, EC 1.4.1.1). Catalysed by alanine dehydrogenase: ald (CRH09_31885).
* L-Alanine <=> D-Alanine (R00401, EC 5.1.1.1). Catalysed by alanine racemase: CRH09_05895, CRH09_18715.
* Formate <=> Oxalate. Oxalate <=> Formate + CO2 (R00522, EC 4.1.1.2). Catalysed by oxalate decarboxylase: CRH09_17555, CRH09_25370.
* L-Citrulline <=> L-Arginine. L-Arginine + H2O <=> L-Citrulline + Ammonia (R00552, EC 3.5.3.6). Catalysed by arginine deiminase: arcA (CRH09_34830).
* N(omega)-Hydroxyarginine <=> Nitric oxide. 2 N(omega)-Hydroxyarginine + Reduced flavodoxin + 2 Oxygen <=> 2 L-Citrulline + 2 Nitric oxide + Oxidized flavodoxin + 2 H2O (R11713, EC 1.14.14.47). Catalysed by nitric-oxide synthase, bacterial: CRH09_20790.
* 4-Guanidinobutanamide <=> 4-Guanidinobutanoate. 4-Guanidinobutanamide + H2O <=> 4-Guanidinobutanoate + Ammonia (R03180, EC 3.5.1.4). Catalysed by amidase: CRH09_02835, CRH09_08590, CRH09_10935, CRH09_23135, CRH09_23725, CRH09_23810.
* 4-Guanidinobutanoate <=> 4-Aminobutanoate. L-Arginine + 4-Aminobutanoate <=> L-Ornithine + 4-Guanidinobutanoate (R01989, EC 2.1.4.1). Catalysed by glycine amidinotransferase: CRH09_11975.
* D-Arginine <=> 5-Guanidino-2-oxopentanoate. D-Arginine + H2O + Oxygen <=> 5-Guanidino-2-oxopentanoate + Ammonia + Hydrogen peroxide (R02923, EC 1.4.3.3). Catalysed by D-amino-acid oxidase: CRH09_29895.
* L-Arginine <=> N(omega)-Hydroxyarginine. 2 L-Arginine + 2 Reduced flavodoxin + 2 Oxygen <=> 2 N(omega)-Hydroxyarginine + 2 Oxidized flavodoxin + 2 H2O (R11712, EC 1.14.14.47). Catalysed by nitric-oxide synthase, bacterial: CRH09_20790.
* L-Citrulline <=> L-Arginine. 2 L-Arginine + 3 Reduced flavodoxin + 4 Oxygen <=> 2 L-Citrulline + 2 Nitric oxide + 3 Oxidized flavodoxin + 4 H2O (R11711, EC 1.14.14.47). Catalysed by nitric-oxide synthase, bacterial: CRH09_20790.
* Indole <=> L-Tryptophan. L-Serine + Indole <=> L-Tryptophan + H2O (R00674, EC 4.2.1.20). Catalysed by tryptophan synthase alpha chain: CRH09_13245; tryptophan synthase beta chain: trpB.
* Pyridoxal phosphate <=> Pyridoxamine phosphate. Pyridoxamine phosphate + H2O + Oxygen <=> Pyridoxal phosphate + Ammonia + Hydrogen peroxide (R00277, EC 1.4.3.5). Catalysed by pyridoxamine 5'-phosphate oxidase: pdxH.
* D-Gluconic acid <=> 6-Phospho-D-gluconate. ATP + D-Gluconic acid <=> ADP + 6-Phospho-D-gluconate (R01737, EC 2.7.1.12). Catalysed by gluconokinase: CRH09_16120.
* O-Phospho-L-serine <=> L-Cysteine. O-Phospho-L-serine + Hydrogen sulfide <=> L-Cysteine + Orthophosphate (R07274, EC 2.5.1.47). Catalysed by cysteine synthase: CRH09_02250, CRH09_04785.
* O-Phospho-L-serine <=> S-Sulfo-L-cysteine. O-Phospho-L-serine + Thiosulfate <=> S-Sulfo-L-cysteine + Orthophosphate (R12092, EC 2.8.5.1). Catalysed by S-sulfo-L-cysteine synthase (3-phospho-L-serine-dependent): CRH09_21180.
* Thiamine <=> 5-(2-Hydroxyethyl)-4-methylthiazole + 4-Amino-5-hydroxymethyl-2-methylpyrimidine. Thiamine + H2O <=> 4-Amino-5-hydroxymethyl-2-methylpyrimidine + 5-(2-Hydroxyethyl)-4-methylthiazole + H+ (R02133, EC 3.5.99.2). Catalysed by thiaminase (transcriptional activator TenA): CRH09_21515.
